Organism: Saccharomyces cerevisiae S288C
Source: YMDB

Reactions of these enzymes among the pathway's metabolites:
1. PA(14:0/14:1(11Z)) + Hydrogen Ion + Cytidine triphosphate => Pyrophosphate + CDP-DG(14:0/14:1(11Z)); enzyme: Phosphatidate cytidylyltransferase (CDS1), Phosphatidate cytidylyltransferase, mitochondrial (TAM41)
2. CDP-DG(14:0/14:1(11Z)) + Glycerol 3-phosphate => PGP(16:0/16:0) + Hydrogen Ion + Cytidine monophosphate; enzyme: CDP-diacylglycerol--glycerol-3-phosphate 3-phosphatidyltransferase (PGS1)
3. PGP(16:0/16:0) + water => phosphate + PG(16:0/16:0); enzyme: Phosphatidylglycerophosphatase GEP4, mitochondrial (GEP4)
4. PG(16:0/16:0) + CDP-DG(14:1(11Z)/26:1(11Z)) => Cytidine monophosphate + Hydrogen Ion + CL(14:0/14:1(11Z)/14:1(11Z)/26:1(11Z)); enzyme: Cardiolipin synthase (CRD1)
5. CL(14:0/14:1(11Z)/14:1(11Z)/26:1(11Z)) => 1-MLCL(0:0/16:0/16:0/16:0); enzyme: Cld1p (N1P9W4)
6. 2-MLCL(16:0/16:0/16:0/0:0) => CL(14:0/14:1(11Z)/14:1(11Z)/26:1(11Z)); enzyme: Taz1p (N1NWI7)

Proteins:
Probable 1-acyl-sn-glycerol-3-phosphate acyltransferase (SLC1, YDL052C, P33333); Glycerol-3-phosphate O-acyltransferase 1 (GPT1, YBL011W, P32784); Glycerol-3-phosphate O-acyltransferase 2 (GPT2, YKR067W, P36148); Lysophospholipid acyltransferase (ALE1, YOR175C, Q08548); CDP-diacylglycerol--glycerol-3-phosphate 3-phosphatidyltransferase (PGS1, YCL004W, P25578); Phosphatidate cytidylyltransferase (CDS1, YBR029C, P38221); Cardiolipin synthase (CRD1, YDL142C, Q07560); Lipase 5 (TGL5, YOR081C, Q12043); Lipase 4 (TGL4, YKR089C, P36165); Phosphatidylglycerophosphatase GEP4, mitochondrial (GEP4, YHR100C, P38812); Taz1p (N1NWI7); Cld1p (N1P9W4); Mitochondrial distribution and morphology protein 35 (MDM35, YKL053C-A, O60200); Mitochondrial distribution and morphology protein 10 (MDM10, YAL010C, P18409); Maintenance of mitochondrial morphology protein 1 (MMM1, YLL006W, P41800); Mitochondrial distribution and morphology protein 34 (MDM34, YGL219C, P53083); Phosphatidate cytidylyltransferase, mitochondrial (TAM41, YGR046W, P53230); Protein UPS1, mitochondrial (UPS1, YLR193C, Q05776); Lysophosphatidic acid:oleoyl-CoA acyltransferase 1 (LOA1, YPR139C, Q06508); Mitochondrial distribution and morphology protein 12 (MDM12, YOL009C, Q92328)

Metabolites:
Coenzyme A; Glycerol 3-phosphate; Pyrophosphate; LPA(16:0/0:0); Cytidine triphosphate; Palmityl-CoA; Dihydroxyacetone phosphate; Cytidine monophosphate; NADPH; NADP; hexadec-2-enoyl-CoA; palmitoyl-CoA; hydron; water; phosphate; PA(16:0/16:1(9Z)); CL(14:0/14:1(11Z)/14:1(11Z)/26:1(11Z)); 1-MLCL(0:0/16:0/16:0/16:0); 2-MLCL(16:0/16:0/16:0/0:0); CDP-DG(14:0/14:1(11Z)); CDP-DG(14:1(11Z)/26:1(11Z)); PA(14:0/14:1(11Z)); PGP(16:0/16:0); PG(16:0/16:0); Glycerone phosphate

Pathway: Cardiolipin Biosynthesis CL(14:0/14:1(11Z)/14:1(11Z)/26:1(11Z)) (PW008283)